1953021.0 (lanl/friendlyNets): Pantothenate and CoA biosynthesis
Organism: Selenomonadaceae bacterium UBA2829
11 reactions and 7 genes.
The model file names no subsystems; reactions are grouped by the subsystem or pathway that their identifiers have in BiGG, VMH, KEGG or MetaCyc, so a group may be only a fragment of its pathway.

- apo-ACP + CoA <-> Adenosine 3-5-bisphosphate + ACP in the cytosol. CoA:apo-[acyl-carrier-protein] pantetheinephosphotransferase (EC 2.7.8.-, 2.7.8.7), encoded by MCR5833074.1.
- ATP + PAN -> ADP + H+ + 4-phosphopantothenate in the cytosol. ATP:pantothenate 4'-phosphotransferase (EC 2.7.1.33), encoded by MCR5833846.1.
- CTP + L-Cysteine + 4-phosphopantothenate -> (R)-4'-Phosphopantothenoyl-L-cysteine + PPi + CMP + 2 H+ in the cytosol. (R)-4'-Phosphopantothenate:L-cysteine ligase (EC 6.3.2.5), encoded by MCR5833094.1.
- H+ + (R)-4'-Phosphopantothenoyl-L-cysteine -> CO2 + Phosphopantetheine in the cytosol. N-[(R)-4'-Phosphopantothenoyl]-L-cysteine carboxy-lyase (EC 4.1.1.36), encoded by MCR5833094.1.
- Phosphopantetheine + ATP -> PPi + Dephospho-CoA in the cytosol. ATP:pantetheine-4'-phosphate adenylyltransferase (EC 2.7.7.3), encoded by MCR5833944.1.
- Dephospho-CoA + ATP -> ADP + CoA + H+ in the cytosol. ATP:dephospho-CoA 3'-phosphotransferase (EC 2.7.1.24), encoded by MCR5833080.1.
- ATP + L-Cysteine + 4-phosphopantothenate -> PPi + AMP + 2 H+ + (R)-4'-Phosphopantothenoyl-L-cysteine in the cytosol. (R)-4'-Phosphopantothenate:L-cysteine ligase (EC 6.3.2.5, 6.3.2.51), encoded by MCR5833094.1.
- N-Pantothenoylcysteine + ATP -> ADP + H+ + (R)-4'-Phosphopantothenoyl-L-cysteine in the cytosol. ATP:pantothenate 4'-phosphotransferase (EC 2.7.1.33), encoded by MCR5833846.1.
- Pantetheine + ATP -> ADP + H+ + Phosphopantetheine in the cytosol. ATP:pantothenate 4'-phosphotransferase (EC 2.7.1.33, 2.7.1.34), encoded by MCR5833846.1.
- ALCTT + NADPH + H+ <-> NADP + 2,3-Dihydroxy-isovalerate in the cytosol. 2,3-Dihydroxy-3-methylbutanoate:NADP+ oxidoreductase (isomerizing) (EC 1.1.1.86), encoded by MCR5833077.1.
- 2,3-Dihydroxy-isovalerate -> 3-Methyl-2-oxobutanoate + H2O in the cytosol. 2,3-Dihydroxy-3-methylbutanoate hydro-lyase (EC 4.2.1.9), encoded by MCR5833526.1.